Lysine biosynthesis in Thermoanaerobacterium thermosaccharolyticum M0795
Subsystem of Path2Models BMID000000142258, a genome-scale metabolic model of Thermoanaerobacterium thermosaccharolyticum M0795. It holds 16 reactions and 16 genes.
The model assigns no subsystems; reactions are grouped by the KEGG pathway of their KEGG reaction, so a group may be only a fragment of its pathway. Arrows are two-way because the pipeline did not curate directions.

reaction | equation | compartment | EC | gene rule | PMID
ATP:L-aspartate 4-phosphotransferase | ATP + L-aspartate(1-) <=> 4-phosphonato-L-aspartic acid(2-) + ADP | intracellular | 2.7.2.4 | Thethe_01363 | -
L-Aspartate-4-semialdehyde:NADP+ oxidoreductase (phosphorylating) | H(+) + 4-phosphonato-L-aspartic acid(2-) + NADPH <=> L-aspartate 4-semialdehyde + NADP(+) + phosphate | intracellular | 1.2.1.11 | Thethe_01012 | -
L-Homoserine:NAD+ oxidoreductase | H(+) + NADH(2-) + L-aspartate 4-semialdehyde <=> L-homoserine zwitterion + NAD(+) | intracellular | 1.1.1.3 | Thethe_00045 or Thethe_02640 | -
L-homoserine:NADP+ oxidoreductase | H(+) + L-aspartate 4-semialdehyde + NADPH <=> L-homoserine zwitterion + NADP(+) | intracellular | 1.1.1.3 | Thethe_00045 or Thethe_02640 | -
2,3,4,5-Tetrahydrodipicolinate:NADP+ oxidoreductase | H(+) + NADPH + (S)-2,3-dihydrodipicolinate <=> (S)-2,3,4,5-tetrahydrodipicolinate(2-) + NADP(+) | intracellular | 1.3.1.26 | Thethe_01010 | -
2,3,4,5-Tetrahydrodipicolinate:NAD+ oxidoreductase | H(+) + NADH(2-) + (S)-2,3-dihydrodipicolinate <=> (S)-2,3,4,5-tetrahydrodipicolinate(2-) + NAD(+) | intracellular | 1.3.1.26 | Thethe_01010 | -
Succinyl-CoA:2,3,4,5-tetrahydropyridine-2,6-dicarboxylate N-succinyltransferase | H2O + (S)-2,3,4,5-tetrahydrodipicolinate(2-) + succinyl-CoA(5-) <=> CoA + L-2-succinylamino-6-oxoheptanedioate(3-) | intracellular | 2.3.1.117 | Thethe_01009 | -
N-Succinyl-L-2,6-diaminoheptanedioate:2-oxoglutarate amino-transferase | L-2-succinylamino-6-oxoheptanedioate(3-) + L-glutamate <=> N-(3-carboxylatopropionyl)-LL-2,6-diaminopimelate(2-) + 2-oxoglutarate | intracellular | 2.6.1.17 | Thethe_00240 | -
acetyl-CoA:2-oxoglutarate C-acetyltransferase (thioester-hydrolysing, carboxymethyl forming) | H2O + 2-oxoglutarate + acetyl-CoA(4-) <=> H(+) + (2R)-homocitrate + CoA | intracellular | 2.3.3.14, 4.1.3.21 | Thethe_02308 | -
2-Hydroxybutane-1,2,4-tricarboxylate hydro-lyase | H2O + but-1-ene-1,2,4-tricarboxylate <=> (2R)-homocitrate | intracellular | 4.2.1.114, 4.2.1.36, 4.2.1.79 | Thethe_02307 | -
N-Succinyl-LL-2,6-diaminoheptanedioate amidohydrolase | succinate(2-) + (2S,6S)-2,6-diaminopimelic acid dizwitterion <=> N-(3-carboxylatopropionyl)-LL-2,6-diaminopimelate(2-) + H2O | intracellular | 3.5.1.18 | Thethe_02573 | -
L-aspartate-4-semialdehyde hydro-lyase [adding pyruvate and cyclizing; (2S,4S)-4-hydroxy-2,3,4,5-tetrahydrodipicolinate-forming] | pyruvate + L-aspartate 4-semialdehyde <=> H(+) + H2O + (4S)-4-hydroxy-2,3,4,5-tetrahydro-(2S)-dipicolinate | intracellular | 4.3.3.-, 4.3.3.7 | Thethe_00148 or Thethe_01011 | -
UDP-N-acetylmuramoyl-L-alanyl-D-glutamyl-meso-2,6-diaminoheptanedioate:D-alanyl-D-alanine ligase(ADP-forming) | H(+) + UDP-N-acetylmuramoyl-L-alanyl-D-glutamyl-6-carboxy-L-lysyl-D-alanyl-D-alanine + ADP + phosphate <=> UDP-N-acetylmuramoyl-L-alanyl-D-gamma-glutamyl-meso-2,6-diaminoheptanedioate(4-) + ATP + D-alanyl-D-alanine | intracellular | 6.3.2.10, 6.3.2.15 | Thethe_01780 | -
UDP-N-acetylmuramoyl-L-alanyl-D-glutamate:(L)-meso-2,6-diaminoheptanedioate gamma-ligase (ADP-forming) | H(+) + UDP-N-acetylmuramoyl-L-alanyl-D-gamma-glutamyl-meso-2,6-diaminoheptanedioate(4-) + ADP + phosphate <=> ATP + meso-2,6-diaminopimelic acid dizwitterion + UDP-N-acetylmuramoyl-L-alanyl-D-glutamate(4-) | intracellular | 6.3.2.13 | Thethe_01781 | -
LL-2,6-Diaminoheptanedioate 2-epimerase | (2S,6S)-2,6-diaminopimelic acid dizwitterion <=> meso-2,6-diaminopimelic acid dizwitterion | intracellular | 5.1.1.7 | Thethe_01500 | -
meso-2,6-diaminoheptanedioate carboxy-lyase (L-lysine-forming) | H(+) + meso-2,6-diaminopimelic acid dizwitterion <=> CO(2) + L-lysinium(1+) | intracellular | 4.1.1.20 | Thethe_00608 | -

Genes: Thethe_01363, Thethe_01012, Thethe_00045, Thethe_02640, Thethe_01780, Thethe_00148, Thethe_01011, Thethe_01010, Thethe_01009, Thethe_00240, Thethe_02573, Thethe_01500, Thethe_00608, Thethe_02308, Thethe_01781, Thethe_02307